NT5075 (franciscozorrilla/melanie_screen_GEMs), a genome-scale metabolic model of an organism or community that the file does not name: subsystems with one or two reactions
The model file names no subsystems; reactions are grouped by the subsystem or pathway that their identifiers have in BiGG, VMH, KEGG or MetaCyc, so a group may be only a fragment of its pathway.

Ubiquinone and other terpenoid-quinone biosynthesis
1. 2 succinyl 6 hydroxy 2 4 cyclohexadiene 1 carboxylate synthase, EC 2.2.1.9, 2.5.1.64, 4.1.1.71
   2-Oxoglutarate + H+ + Isochorismate -> 2-Succinyl-6-hydroxy-2,4-cyclohexadiene-1-carboxylate + CO2 + Pyruvate  (cytosol)

Benzoate degradation
1. 3-oxoadipyl-CoA thiolase, EC 2.3.1.174
   CoA + 3-Oxoadipyl-CoA -> Acetyl-CoA + Succinyl-CoA  (cytosol)

Vitamins & Cofactor Biosynthesis
1. [acyl-carrier-protein] phosphodiesterase, EC 3.1.4.14
   Acyl carrier protein + H2O -> Apoprotein + H+ + Pantetheine 4'-phosphate  (cytosol)

Propanoate metabolism
1. Acetyl-CoA synthase (propionate), EC 6.2.1.17
   ATP + CoA + Propionate (n-C3:0) -> AMP + Propanoyl-CoA + Diphosphate  (cytosol)
2. Propionyl-CoA carboxylase, EC 6.4.1.3
   ATP + Bicarbonate + Propanoyl-CoA -> ADP + H+ + (S)-Methylmalonyl-CoA + Phosphate  (cytosol)
   Genes: NC_012778_1_849

Thiamine metabolism
1. 4 amino 5 hydroxymethyl 2 methylpyrimidine synthetase
   5-amino-1-(5-phospho-D-ribosyl)imidazole + 2 H+ -> 4-Amino-5-hydroxymethyl-2-methylpyrimidine + Glycolaldehyde + Phosphate  (cytosol)
2. Thiaminase, EC 3.5.99.2
   H2O + Thiamin -> 4-Amino-5-hydroxymethyl-2-methylpyrimidine + 4-Methyl-5-(2-hydroxyethyl)-thiazole + H+  (cytosol)

Coenzymes and prosthetic groups
1. 4 amino 5 hydroxymethyl 2 methylpyrimidine synthetase
   5-amino-1-(5-phospho-D-ribosyl)imidazole + H2O -> 4-Amino-5-hydroxymethyl-2-methylpyrimidine + Glycolaldehyde + 0.5 O2 + Phosphate  (cytosol)
2. Biotin synthase, EC 2.8.1.6
   Dethiobiotin + 2 Sulfur -> Biotin + H+ + Hydrogen sulfide  (cytosol)
   Genes: NC_012780_1_380

IMP Biosynthesis
1. Phosphoribosylaminoimidazole carboxylase, EC 4.1.1.21
   5-amino-1-(5-phospho-D-ribosyl)imidazole + CO2 <-> 5-amino-1-(5-phospho-D-ribosyl)imidazole-4-carboxylate + H+  (cytosol)
   Genes: NC_012778_1_501

Tryptophan metabolism
1. Aldehyde dehydrogenase (indole-3-acetaldehyde, NAD), EC 1.2.1.3
   H2O + NAD+ + Indole 3 acetaldehyde -> 2 H+ + NADH + Indole 3 acetate  (cytosol)
   Genes: NC_012778_1_386
2. Tryptophan transaminase, EC 2.6.1.27
   2-Oxoglutarate + L-Tryptophan <-> L-Glutamate + Indolepyruvate  (cytosol)
   Genes: NC_012778_1_167 or NC_012778_1_1748

Ubiquinone Biosynthesis
1. S-adenosylmethione:2-demthylmenaquinone methyltransferase (menaquinone 8)
   2-Demethylmenaquinone 8 + S-Adenosyl-L-methionine + H+ -> S-Adenosyl-L-homocysteine + Menaquinol 8  (cytosol)
   Genes: NC_012778_1_1504

Phenylalanine, tyrosine and tryptophan biosynthesis
1. Anthranilate synthase 2, EC 4.1.3.27
   Chorismate + Ammonium -> Anthranilate + H+ + H2O + Pyruvate  (cytosol)
   Genes: NC_012778_1_1229 and NC_012778_1_1230

beta-Alanine metabolism
1. B alanine pyruvate aminotransferase, EC 2.6.1.18
   Beta-Alanine + Pyruvate <-> L-Alanine + Malonate semialdehyde  (cytosol)

Glycine, serine and threonine metabolism
1. Betaine-aldehyde dehydrogenase, EC 1.2.1.8
   Betaine aldehyde + H2O + NAD+ -> Glycine betaine + 2 H+ + NADH  (cytosol)

Alternate Carbon and Nitrogen source, Amines and Polyamines Metabolism
1. Betaine-aldehyde dehydrogenase, EC 1.2.1.8
   Betaine aldehyde + H2O + NADP+ -> Glycine betaine + 2 H+ + NADPH  (cytosol)
2. CHOLINE-SULFATASE-RXN, EC 3.1.6.6
   H2O + Choline sulfate -> Choline + H+ + Sulfate  (cytosol)

Aromatic Compounds Degradation, B Ketoadipate pathway
1. Benzoate 1,2-dioxygenase, EC 1.14.12.10
   H+ + NADH + O2 + Benzoate -> NAD+ + Cis-1,2-Dihydroxycyclohexa-3,5-diene-1-carboxylate  (cytosol)
2. 1,2-dihydrodihydroxybenzoate dehydrogenase, EC 1.3.1.25
   NAD+ + Cis-1,2-Dihydroxycyclohexa-3,5-diene-1-carboxylate -> CO2 + NADH + Catechol  (cytosol)

Cellulose Metabolism
1. Cellobiose phosphorylase, EC 2.4.1.20
   Phosphate + Cellobiose <-> D-Glucose 1-phosphate + D-Glucose  (cytosol)
   Genes: NC_012780_1_483

Other Amino Acid Metabolism
1. Choline dehydrogenase, EC 1.1.1.1
   Choline + NAD+ -> Betaine aldehyde + H+ + NADH  (cytosol)
   Genes: NC_012778_1_1927 or NC_012778_1_387

Transport, ABC system
1. Choline sulfate ABC transporter
   ATP [cytosol] + H2O [cytosol] + Choline sulfate [periplasm] -> ADP [cytosol] + H+ [cytosol] + Phosphate [cytosol] + Choline sulfate [cytosol]
   Genes: NC_012778_1_1589

Methanogenesis
1. CODH2r
   H2O + 2 Ferredoxin (oxidized) 2[4Fe-4S] + Carbon monoxide -> CO2 + 2 H+ + 2 Ferredoxin (reduced) 2[4Fe-4S]  (cytosol)
   Genes: NC_012778_1_1408

Folate biosynthesis
1. Dihydroneopterin aldolase
   Dihydroneopterin -> Glycolaldehyde + 2 Amino 4 hydroxy 6 hydroxymethyl 7 8 dihydropteridine  (cytosol)
2. Dihydropteroate synthase
   4-Aminobenzoate + 2 Amino 4 hydroxy 6 hydroxymethyl 7 8 dihydropteridine -> Dihydropteroate + H2O  (cytosol)

Phenylacetyl-CoA pathway
1. 1,2-Dihydroxy-1,2-dihydrophenylacetyl-CoA Hydratase/Isomerase/Ketothiolase complex
   CoA + 2 H2O + 1,2-Dihydroxy-1,2-dihydrophenylacetyl-CoA -> (3S)-3-Hydroxyadipyl-CoA + Acetyl-CoA + H+ + H2  (cytosol)

Riboflavin metabolism
1. GTP cyclohydrolase II
   GTP + 3 H2O -> Formate + 2 H+ + Diphosphate + 2 5 Diamino 6 hydroxy 4 5 phosphoribosylamino pyrimidine  (cytosol)
   Genes: NC_012780_1_102
2. Diaminohydroxyphosphoribosylaminopyrimidine deaminase
   H+ + H2O + 2 5 Diamino 6 hydroxy 4 5 phosphoribosylamino pyrimidine -> 5-Amino-6-(5'-phosphoribosylamino)uracil + Ammonium  (cytosol)
   Genes: NC_012780_1_104

Polyprenyl Metabolism
1. Decaprenyl synthase, EC 2.5.1.91
   Farnesyl diphosphate + 7 Isopentenyl diphosphate -> 7 Diphosphate + All trans Decaprenyl diphosphate  (cytosol)
   Genes: NC_012778_1_789
2. Undecaprenyl-diphosphate synthase
   Isopentenyl diphosphate + All trans Decaprenyl diphosphate -> Diphosphate + Undecaprenyl diphosphate  (cytosol)
   Genes: NC_012778_1_789

Fatty Acid Degradation
1. Fatty acid  CoA ligase  tetradecanoate
   ATP + CoA + Tetradecanoate (n-C14:0) -> AMP + Diphosphate + Tetradecanoyl-CoA (n-C14:0CoA)  (cytosol)
   Genes: NC_012778_1_1794

Phosphate and sulfur
1. FmnRD dependent monooxygenase  methanesulfonate
   Methanesulfonate + O2 + Flavin mononucleotide reduced -> Formaldehyde + FMN + H+ + H2O + Sulfite  (cytosol)
2. FMN dependent monooxygenase  taurine
   O2 + Taurine + Flavin mononucleotide reduced -> FMN + H+ + H2O + Sulfite + Aminoacetaldehyde  (cytosol)

Membrane bioenergetics
1. FMN reductase  NADPH dependent
   FMN + H+ + NADPH -> NADP+ + Flavin mononucleotide reduced  (cytosol)

Glycolysis
1. GADktpp, EC 1.1.99.3
   FAD [cytosol] + D-Gluconate [periplasm] <-> FADH2 [cytosol] + 2-Dehydro-D-gluconate [periplasm]
2. PDH2
   CoA + FMN + H+ + Pyruvate -> Acetyl-CoA + CO2 + Reduced FMN  (cytosol)

DGLU transport
1. D glutamate transport in via proton symport
   H+ [extracellular space] + D-Glutamate [extracellular space] -> D-Glutamate [cytosol] + H+ [cytosol]

Glyoxylate Metabolism
1. Glyoxalate carboligase, EC 4.1.1.47
   2 Glyoxylate + H+ -> 2-Hydroxy-3-oxopropanoate + CO2  (cytosol)

Glycogen Metabolism
1. Glycogen hydrolysis by samylases
   1124 H2O + Glycogen (n=1500 repeat units) (glc alpha 1,4/6 glc) -> 750 D-Glucose + 375 Maltose  (extracellular space)
   Genes: NC_012778_1_1120

Calvin cycle/Pentose phosphate pathway
1. Glyoxalase I; Ni-dependent, EC 4.4.1.5
   (R)-S-Lactoylglutathione <-> Reduced glutathione + Methylglyoxal  (cytosol)
2. Phosphoribulokinase, EC 2.7.1.19
   ATP + D-Ribulose 5-phosphate -> ADP + H+ + D-Ribulose 1,5-bisphosphate  (cytosol)

Nitrite metabolism
1. Hydroxylamine reductase, EC 1.7.99.1
   2 H+ + NADH + Hydroxylamine -> H2O + NAD+ + Ammonium  (cytosol)
   Genes: NC_012778_1_1190
2. NTRARz
   Nitrate + Reduced thioredoxin -> H2O + Nitrite + Oxidized thioredoxin  (cytosol)

Lipids
1. B-ketoacyl synthetase (n-C14:0), EC 2.3.1.41
   Acetyl-CoA + 17 H+ + 6 Malonyl-CoA + 12 NADPH -> 6 CO2 + 7 CoA + 5 H2O + 12 NADP+ + Tetradecanoate (n-C14:0)  (cytosol)
   Genes: (NC_012778_1_1617 and NC_012778_1_1618 and NC_012780_1_249) or (NC_012778_1_1616 and NC_012778_1_1617 and NC_012778_1_1618 and NC_012780_1_249)

Fatty acid elongation
1. B-ketoacyl synthetase (palmitate, n-C16:0), EC 2.3.1.85
   Acetyl-CoA + 20 H+ + 7 Malonyl-CoA + 14 NADPH -> 7 CO2 + 8 CoA + 6 H2O + Hexadecanoate (n-C16:0) + 14 NADP+  (cytosol)
   Genes: (NC_012778_1_1617 and NC_012778_1_1618 and NC_012780_1_249) or (NC_012778_1_1616 and NC_012778_1_1617 and NC_012778_1_1618 and NC_012780_1_249)

Photosynthesis
1. Mehler reaction, EC 1.6.3.2
   H+ + NADPH + 0.5 O2 -> H2O + NADP+  (cytosol)
   Genes: NC_012778_1_524 or NC_012780_1_313

Inositol Metabolism
1. Methylmalonate-semialdehyde dehydrogenase (malonic semialdehyde), EC 1.2.1.27
   CoA + Malonate semialdehyde + NAD+ -> Acetyl-CoA + CO2 + NADH  (cytosol)

Mannitol Metabolism
1. Mannitol dehydrogenase (fructose), EC 1.1.1.67
   NAD+ + D-Mannitol -> D-Fructose + H+ + NADH  (cytosol)
2. Mannitol dehydrogenase, EC 1.1.1.255
   NAD+ + D-Mannitol <-> H+ + D-Mannose + NADH  (cytosol)

NAD Metabolism
1. Nicotinate-mononucleotide adenylyltransferase, EC 6.3.5.1
   ATP + Deamino-NAD+ + L-Glutamine + H2O -> AMP + L-Glutamate + H+ + NAD+ + Diphosphate  (cytosol)
   Genes: NC_012778_1_1214
2. Purine nucleoside phosphorylase, EC 2.4.2.1
   Phosphate + N Ribosylnicotinamide C11H15N2O5 <-> H+ + Nicotinamide + Alpha-D-Ribose 1-phosphate  (cytosol)

Nicotinate and nicotinamide metabolism
1. NAPRTase, EC 2.4.2.11
   H+ + Nicotinate + 5-Phospho-alpha-D-ribose 1-diphosphate -> Nicotinate D-ribonucleotide + Diphosphate  (cytosol)
   Genes: NC_012778_1_151

Other
1. Ammomnium proton dissociation
   H+ + Ammonia <-> Ammonium  (cytosol)
   Genes: none (spontaneous)

Biomass and maintenance functions
1. Nucleoside-triphosphatase (ATP), EC 3.6.4.9
   ATP + H2O -> ADP + H+ + Phosphate  (cytosol)
   Genes: NC_012778_1_1582 or NC_012778_1_665 or NC_012778_1_697
2. ATP maintenance requirement, EC 3.6.1.15, 3.6.1.3, 3.6.1.5
   ATP + H2O -> ADP + H+ + Phosphate  (cytosol)
   Genes: none (spontaneous)

Nitrate Reduction Pathway
1. Nitrate reductase (ferredoxin)
   2 H+ + Nitrate + Ferredoxin (reduced form 4:2) -> H2O + Nitrite + Ferredoxin (oxidized form 4:2)  (cytosol)
2. Nitrite Reductase (hydroxylamine forming)
   5 H+ + Nitrite + 2 Ferredoxin (reduced form 4:2) -> H2O + 2 Ferredoxin (oxidized form 4:2) + Hydroxylamine  (cytosol)

ORN transport
1. Ornithine transport via ABC system, EC 3.6.3.21
   ATP [cytosol] + H2O [cytosol] + Ornithine [extracellular space] -> ADP [cytosol] + H+ [cytosol] + Ornithine [cytosol] + Phosphate [cytosol]
   Genes: NC_012778_1_1465 or NC_012778_1_1699

Photorespiration/Glyoxylate Degredation
1. Oxalate decarboxylase, EC 4.1.1.2
   H+ + Oxalate -> CO2 + Formate  (cytosol)
   Genes: NC_012778_1_612

Aromatic Acid Breakdown
1. Phenylacetic acid transport via outer membrane porin
   Phenylacetic acid [extracellular space] <-> Phenylacetic acid [periplasm]
   Genes: NC_012780_1_100

TCA cycle
1. Pyruvate carboxylase, EC 6.4.1.1
   ATP + Bicarbonate + Pyruvate -> ADP + H+ + Oxaloacetate + Phosphate  (cytosol)
   Genes: NC_012778_1_851 or NC_012778_1_853

Phenylalanine metabolism
1. Phenylacetyl-CoA oxygenase/reductase
   H2 + O2 + Phenylacetyl-CoA -> 1,2-Dihydroxy-1,2-dihydrophenylacetyl-CoA  (cytosol)
   Genes: NC_012778_1_1608 and NC_012778_1_1933

Respiration
1. Polyphosphate kinase
   ATP + Diphosphate -> ADP + Inorganic triphosphate  (cytosol)
   Genes: NC_012778_1_436

Vitamin B6 metabolism
1. Pyridoxine oxidase, EC 1.4.3.5
   O2 + Pyridoxine -> Hydrogen peroxide + Pyridoxal  (cytosol)
   Genes: NC_012778_1_1298

Raffinose Metabolism
1. Raffinose hydrolyzing enzyme, EC 3.2.1.26
   H2O + Raffinose -> D-Fructose + Melibiose  (cytosol)
   Genes: NC_012780_1_162

Alternate Carbon source
1. Raffinose hydrolase, EC 3.2.1.26
   H2O + Raffinose -> D-Fructose + Melibiose  (periplasm)
   Genes: NC_012780_1_162

Carbon fixation
1. Ribulose-bisphosphate carboxylase, EC 4.1.1.39
   O2 + D-Ribulose 1,5-bisphosphate -> 2-Phosphoglycolate + 3-Phospho-D-glycerate + 2 H+  (cytosol)

PEP-dependent transporter
1. D-sorbitol transport via PEP:Pyr PTS
   Phosphoenolpyruvate [cytosol] + D-Sorbitol [extracellular space] -> Pyruvate [cytosol] + D-Sorbitol 6-phosphate [cytosol]
   Genes: NC_012778_1_1197 and NC_012780_1_467

Secondary transporters
1. D sorbitol transport in via proton symport
   H+ [extracellular space] + D-Sorbitol [extracellular space] -> H+ [cytosol] + D-Sorbitol [cytosol]
   Genes: NC_012778_1_1236

Cofactor Metabolism
1. SHCHCS
   Isochorismate + Succinic semialdehyde -> 2-Succinyl-6-hydroxy-2,4-cyclohexadiene-1-carboxylate + Pyruvate  (cytosol)

Glycogen and sucrose metabolism
1. Sucrose phosphate synthase, EC 2.4.1.14
   D-Fructose 6-phosphate + UDPglucose -> H+ + Sucrose 6-phosphate + UDP  (cytosol)
2. Sucrose-phosphate phosphatase, EC 3.1.3.24
   H2O + Sucrose 6-phosphate -> Phosphate + Sucrose  (cytosol)

FUM transport
1. Succinate:fumarate antiporter
   Succinate [cytosol] + Fumarate [extracellular space] <-> Fumarate [cytosol] + Succinate [extracellular space]

SUC transport
1. Sucrose transport in via ABC transport
   ATP [cytosol] + H2O [cytosol] + Sucrose [extracellular space] -> ADP [cytosol] + H+ [cytosol] + Phosphate [cytosol] + Sucrose [cytosol]

Lipopolysaccharide biosynthesis
1. DTDP-4-dehydrorhamnose reductase, EC 1.1.1.133
   DTDP-L-rhamnose + NADP+ <-> DTDP-4-dehydro-6-deoxy-L-mannose + H+ + NADPH  (cytosol)
   Genes: NC_012778_1_74

Cofactor and Prosthetic Group Metabolism
1. Hydrogen peroxide reductase (thioredoxin), EC 1.11.1.16
   Hydrogen peroxide + Reduced thioredoxin -> 2 H2O + Oxidized thioredoxin  (cytosol)
   Genes: NC_012780_1_24 or (NC_012780_1_24 and NC_012780_1_48)

Aminosugar metabolism
1. UDP-N-acetyl-D-glucosamine 2-epimerase (Hydrolysis), EC 5.1.3.7
   H2O + UDP-N-acetyl-D-glucosamine -> N-Acetyl-D-mannosamine + H+ + UDP  (cytosol)
   Genes: NC_012778_1_231

UREA CYCLE
1. Urease, EC 3.5.1.5
   2 H+ + H2O + Urea -> CO2 + 2 Ammonium  (cytosol)